One subsystem of YL2 (AGStecher/OMM12-Resource), a genome-scale metabolic model of Bifidobacterium animalis: 3 reactions.

- ATP + CoA + Acetate => H+ + AMP + PPi + Acetyl-CoA in the cytosol. Acetate:CoA ligase (AMP-forming) (EC 6.2.1.1), no gene assigned.
- ATP + Acetate => PPi + Acetyl adenylate in the cytosol. ATP:acetate adenylyltransferase (EC 6.2.1.1), no gene assigned.
- CoA + Acetyl adenylate => H+ + AMP + Acetyl-CoA in the cytosol. acetyl adenylate:CoA acetyltransferase (EC 6.2.1.1), no gene assigned.

Subsystem: adlupulone and adhumulone biosynthesis